One subsystem of 2702.327 (emmamglass/bacterialvaginosis_interactions), a genome-scale metabolic model of Gardnerella vaginalis: 6 reactions and 6 genes.
The model file names no subsystems; reactions are grouped by the subsystem or pathway that their identifiers have in BiGG, VMH, KEGG or MetaCyc, so a group may be only a fragment of its pathway.
Gene identifiers with a prefix, such as gvh:HMPREF9231_0874, appear to be sequence matches in KEGG and can belong to other species.

- 2-Dehydro-3-deoxy-D-xylonate <=> Pyruvate + Glycolaldehyde in the cytosol. 2-Dehydro-3-Deoxy-D-Pentonate Glycolaldehyde-Lyase (Pyruvate-Forming) (EC 4.1.2.28), encoded by gvh:HMPREF9231_0874 or est:DN752_12410.
- UTP + Glucose-1-phosphate <=> UDP-glucose + PPi in the cytosol. GALU (EC 2.7.7.9), encoded by gvh:HMPREF9231_0746.
- alpha-D-Ribulose + ATP <=> D-Ribulose5-phosphate + ADP + H+ in the cytosol. ATP:D-ribulose 5-phosphotransferase (EC 2.7.1.16), encoded by lpl:lp_3556.
- alpha-L-Arabinose <=> L-Ribulose in the cytosol. L-Arabinose aldose-ketose-isomerase (EC 5.3.1.4), encoded by gvh:HMPREF9231_1181.
- L-Ribulose + ATP <=> L-ribulose-5-phosphate + ADP + H+ in the cytosol. ATP:L-ribulose 5-phosphotransferase (EC 2.7.1.16), encoded by lpl:lp_3556.
- L-ribulose-5-phosphate <=> D-Xylulose5-phosphate in the cytosol. L-ribulose-5-phosphate 4-epimerase (EC 5.1.3.4), encoded by gvg:HMPREF0421_20373.

Genes: gvh:HMPREF9231_0874, est:DN752_12410, gvh:HMPREF9231_0746, lpl:lp_3556, gvh:HMPREF9231_1181, gvg:HMPREF0421_20373

Subsystem: Pentose and glucuronate interconversions